Anaplerotic Reactions in an organism or community that the file does not name
Subsystem of E. coli iJR904 (bioasp/meneco-pp), a genome-scale metabolic model of an organism or community that the file does not name. It holds 6 reactions.
The model file names no subsystems; reactions are grouped by the subsystem or pathway that their identifiers have in BiGG, VMH, KEGG or MetaCyc, so a group may be only a fragment of its pathway.

reaction | equation | compartment | EC | gene rule | PMID
ICL: Isocitrate lyase | Isocitrate -> Succinate + Glyoxylate | cytosol | 4.1.3.1 | - | -
MALS: Malate synthase | Acetyl-CoA + Glyoxylate + H2O -> H+ + mal-L + Coenzyme A | cytosol | 2.3.3.9 | - | -
ME1: Malic enzyme (NAD) | mal-L + Nicotinamide adenine dinucleotide -> Pyruvate + CO2 + Nicotinamide adenine dinucleotide - reduced | cytosol | 1.1.1.38, 1.1.1.39 | - | -
PPA: Inorganic diphosphatase | H2O + Diphosphate -> H+ + 2 Phosphate | cytosol | 3.6.1.1 | - | -
PPC: Phosphoenolpyruvate carboxylase | CO2 + H2O + Phosphoenolpyruvate -> H+ + Phosphate + Oxaloacetate | cytosol | 4.1.1.31 | - | -
PPCK: Phosphoenolpyruvate carboxykinase | ATP C10H12N5O13P3 + Oxaloacetate -> CO2 + ADP C10H12N5O10P2 + Phosphoenolpyruvate | cytosol | 4.1.1.49 | - | -